# Cardiolipin Biosynthesis CL(18:0/20:2(11Z,14Z)/20:2(11Z,14Z)/22:6(4Z,7Z,10Z,13Z,16Z,19Z)) (SMP0213092)

Organism: Homo sapiens
Category: Metabolite Pathway / Metabolic

## Summary
Cardiolipin (CL) is an important component of the inner mitochondrial membrane where it constitutes about 20% of the total lipid composition. It is essential for the optimal function of numerous enzymes that are involved in mitochondrial energy metabolism (Wikipedia). Cardiolipin biosynthesis occurs mainly in the mitochondria, but there also exists an alternative synthesis route for CDP-diacylglycerol that takes place in the endoplasmic reticulum. This second route may supplement this pathway. All membrane-localized enzymes are coloured dark green in the image. First, dihydroxyacetone phosphate (or glycerone phosphate) from glycolysis is used by the cytosolic enzyme glycerol-3-phosphate dehydrogenase [NAD(+)] to synthesize sn-glycerol 3-phosphate. Second, the mitochondrial outer membrane enzyme glycerol-3-phosphate acyltransferase esterifies an acyl-group to the sn-1 position of sn-glycerol 3-phosphate to form 1-acyl-sn-glycerol 3-phosphate (lysophosphatidic acid or LPA). Third, the enzyme 1-acyl-sn-glycerol-3-phosphate acyltransferase converts LPA into phosphatidic acid (PA or 1,2-diacyl-sn-glycerol 3-phosphate) by esterifying an acyl-group to the sn-2 position of the glycerol backbone. PA is then transferred to the inner mitochondrial membrane to continue cardiolipin synthesis. Fourth, magnesium-dependent phosphatidate cytidylyltransferase catalyzes the conversion of PA into CDP-diacylglycerol. Fifth, CDP-diacylglycerol--glycerol-3-phosphate 3-phosphatidyltransferase synthesizes phosphatidylglycerophosphate (PGP). Sixth, phosphatidylglycerophosphatase and protein-tyrosine phosphatase dephosphorylates PGP to form phosphatidylglycerol (PG). Last, cardiolipin synthase catalyzes the synthesis of cardiolipin by transferring a phosphatidyl group from a second CDP-diacylglycerol to PG. It requires a divalent metal cation cofactor.

## Proteins
Glycerol-3-phosphate dehydrogenase [NAD(+)], cytoplasmic (GPD1, P21695); 1-Acyl-sn-glycerol-3-phosphate acyltransferase epsilon (AGPAT5, Q9NUQ2); Phosphatidate cytidylyltransferase 2 (CDS2, O95674); CDP-diacylglycerol--glycerol-3-phosphate 3-phosphatidyltransferase, mitochondrial (PGS1, Q32NB8); Phosphatidylglycerophosphatase and protein-tyrosine phosphatase 1 (PTPMT1, Q8WUK0); Cardiolipin synthase (CRLS1, Q9UJA2); Glycerol-3-phosphate acyltransferase

## Genes in the diagram
GPAM

## Metabolites
Coenzyme A; Cytidine monophosphate; Cytidine triphosphate; Dihydroxyacetone phosphate; Eicosadienoyl-CoA; Glycerol 3-phosphate; Heptadecanoyl-CoA; Hydrogen Ion; LysoPA(18:0/0:0); NAD; NADH; PA(18:0/20:2(11Z,14Z)); PG(16:0/16:0); Phosphate; Pyrophosphate; Water

## Reactions among these elements
1. Dihydroxyacetone phosphate + NADH => Glycerol 3-phosphate + NAD; catalysed by Glycerol-3-phosphate dehydrogenase [NAD(+)], cytoplasmic (GPD1)
2. LysoPA(18:0/0:0) + Eicosadienoyl-CoA => Coenzyme A + PA(18:0/20:2(11Z,14Z)); catalysed by 1-Acyl-sn-glycerol-3-phosphate acyltransferase epsilon

## References
PMID 16678169, PMID 21173190, PMID 22409430, PMID 18238778, PMID 24549054, PMID 7772607, PMID 14702039, PMID 17974005